A KEGG organism pathway
Organism: Lacticaseibacillus paracasei subsp. paracasei 8700:2 (Prokaryotes > Bacteria > Bacilli > Lacticaseibacillus)
Projected from a reference pathway through KEGG orthologs, so not all of it need apply to this organism.

[Reactions]
Chloroacetic acid => Glycolate. Chloroacetic acid + H2O <=> Glycolate + Hydrochloric acid (R05287, EC 3.8.1.2). Catalysed by 2-haloacid dehalogenase: LBPG_02875.
trans-3-Chloro-2-propene-1-ol => trans-3-Chloroallyl aldehyde. trans-3-Chloro-2-propene-1-ol + NAD+ <=> trans-3-Chloroallyl aldehyde + NADH + H+ (R05233, EC 1.1.1.1). Catalysed by acetaldehyde dehydrogenase / alcohol dehydrogenase: LBPG_02839.
cis-3-Chloro-2-propene-1-ol => cis-3-Chloroallyl aldehyde. cis-3-Chloro-2-propene-1-ol + NAD+ <=> cis-3-Chloroallyl aldehyde + NADH + H+ (R05234, EC 1.1.1.1). Catalysed by acetaldehyde dehydrogenase / alcohol dehydrogenase: LBPG_02839.

The pathway described above: Chloroalkane and chloroalkene degradation - Lacticaseibacillus paracasei subsp. paracasei 8700:2
KEGG pathway lpi00625
Class: Metabolism > Xenobiotics biodegradation and metabolism
